One subsystem of 43771.9 (emmamglass/PATHGENN), a genome-scale metabolic model of Corynebacterium urealyticum: 78 reactions and 78 genes.
The model file names no subsystems; reactions are grouped by the subsystem or pathway that their identifiers have in BiGG, VMH, KEGG or MetaCyc, so a group may be only a fragment of its pathway.
Gene identifiers with a prefix, such as rmg:Rhom172_2454, appear to be sequence matches in KEGG and can belong to other species.

1. 3.6.4.9-RXN, EC 3.6.1.15, 3.6.1.3, 3.6.1.5
   H2O + ATP → ADP + Phosphate + H+  (cytosol)
   Genes: rmg:Rhom172_2454 or dfc:DFI_15895 or gps:C427_1952 or mrh:MycrhN_3743 or aaxa:NCTC10138_00241 or cur:cu1313 or mana:MAMMFC1_02834 or gsa:FOC50_02905

2. Gtp Diphosphokinase, EC 2.7.6.5
   GTP + ATP ⇌ AMP + Guanosine 5'-triphosphate,3'-diphosphate + 2 H+  (cytosol)
   Genes: artp:E5206_06395 or cur:cu0943

3. Guanosine-5'-Triphosphate,3'-Diphosphate Pyrophosphatase, EC 3.6.1.11, 3.6.1.40
   H2O + Guanosine 5'-triphosphate,3'-diphosphate → Guanosine 3',5'-bis(diphosphate) + Phosphate + H+  (cytosol)
   Genes: cur:cu0217 or crd:CRES_1615 or cur:cu0592

4. Guanosine-3',5'-bis(diphosphate) 3'-pyrophosphohydrolase, EC 3.1.7.2
   H2O + Guanosine 3',5'-bis(diphosphate) → PPi + GDP  (cytosol)
   Genes: cur:cu0943

5. Adenylate Cyclase, Nucleus, EC 4.6.1.1
   ATP → cAMP + PPi + H+  (cytosol)
   Genes: fri:FraEuI1c_6737 or ter:Tery_3412 or cur:cu1848 or aba:Acid345_2395 or bof:FQV39_14950 or lfs:HFV01_24045 or emx:FKV68_21460

6. Adenosine 3',5'-Phosphate 5'-Nucleotidohydrolase, Nucleus, EC 3.1.4.17, 3.1.4.53
   H2O + cAMP → AMP + H+  (cytosol)
   Genes: rba:RB5445 or lgu:LG3211_1955

7. Guanylate Cyclase, Nucleus, EC 4.6.1.1, 4.6.1.2
   GTP → cGMP + PPi + H+  (cytosol)
   Genes: fri:FraEuI1c_6737 or ter:Tery_3412 or cur:cu1848 or aba:Acid345_2395 or bof:FQV39_14950 or lfs:HFV01_24045 or emx:FKV68_21460

8. 5'-Nucleotidase, EC 3.1.3.5
   H2O + AMP → Adenosine + Phosphate  (cytosol)
   Genes: bln:Blon_2163 or bana:BARAN1_0251

9. N-Ribosyladenine Ribohydrolase, EC 3.2.2.1, 3.2.2.7
   H2O + Adenosine ⇌ Adenine + beta-D-Ribofuranose  (cytosol)
   Genes: cur:cu2003 or cur:cu1768

10. ADENPRIBOSYLTRAN-RXN, EC 2.4.2.7, 2.4.2.8
   PRPP + Adenine → PPi + AMP + H+  (cytosol)
   Genes: cur:cu1703 or cur:cu0942 or syf:Synpcc7942_2454

11. Purine Nucleoside Phosphorylase, EC 2.4.2.1
   Phosphate + Adenosine ⇌ Adenine + Ribose 1-phosphate  (cytosol)
   Genes: cur:cu0441

12. Deoxyadenosine:orthophosphate ribosyltransferase, EC 2.4.2.1
   Adenine + deoxyribose-1-phosphate → Phosphate + Deoxyadenosine  (cytosol)
   Genes: cur:cu0441

13. Deoxyadenosine Aminohydrolase, EC 3.5.4.4
   H2O + H+ + Deoxyadenosine ⇌ NH3 + Deoxyinosine  (cytosol)
   Genes: cur:cu0431

14. Inosine:Phosphate Alpha-D-Ribosyltransferase, EC 2.4.2.1, 2.4.2.15
   HYXN + Ribose 1-phosphate → Phosphate + Inosine  (cytosol)
   Genes: cur:cu0441

15. 5'-AMP nucleotidase, EC 3.1.3.5, 3.1.3.99
   IMP + H2O ⇌ Inosine + Phosphate  (cytosol)
   Genes: bln:Blon_2163 or bana:BARAN1_0251

16. Inosinase, EC 3.2.2.1, 3.2.2.2
   H2O + Inosine ⇌ HYXN + beta-D-Ribofuranose  (cytosol)
   Genes: cur:cu2003 or cur:cu1768

17. Hypoxanthine Phosphoribosyltransferase, EC 2.4.2.8
   PRPP + HYXN → PPi + H+ + IMP  (cytosol)
   Genes: cur:cu1703

18. IMP dehydrogenase, EC 1.1.1.205
   H2O + NAD + IMP ⇌ NADH + H+ + XMP  (cytosol)
   Genes: cur:cu0397 or cur:cu0396 or cau:Caur_0616

19. Xanthosine 5'-Phosphate Phosphohydrolase, EC 3.1.3.5
   XMP + H2O → Xanthosine + Phosphate  (cytosol)
   Genes: bln:Blon_2163 or bana:BARAN1_0251

20. RXN0-363, EC 3.2.2.1, 3.2.2.8
   H2O + Xanthosine ⇌ D-Ribose + XAN  (cytosol)
   Genes: cur:cu2003 or cur:cu1768

21. Xmp:Pyrophosphate Phosphoribosyltransferase, EC 2.4.2.22, 2.4.2.8
   PRPP + XAN → PPi + H+ + XMP  (cytosol)
   Genes: cur:cu1703

22. Gmp Synthetase, EC 6.3.4.1, 6.3.5.2
   ATP + NH3 + XMP → PPi + AMP + 3 H+ + GMP  (cytosol)
   Genes: cur:cu0401

23. 5'-AMP nucleotidase, EC 3.1.3.5
   GMP + H2O ⇌ Guanosine + Phosphate  (cytosol)
   Genes: bln:Blon_2163 or bana:BARAN1_0251

24. Guanosine ribohydrolase, EC 3.2.2.1
   H2O + Guanosine ⇌ Guanine + beta-D-Ribofuranose  (cytosol)
   Genes: cur:cu2003 or cur:cu1768

25. Diphosphate 5-Phospho-Alpha-D-Ribosyltransferase, EC 2.4.2.22, 2.4.2.7, 2.4.2.8
   PRPP + Guanine → PPi + H+ + GMP  (cytosol)
   Genes: cur:cu1703 or cur:cu0942 or syf:Synpcc7942_2454

26. Guanylate Kinase, EC 2.7.4.8
   ATP + H+ + GMP ⇌ ADP + GDP  (cytosol)
   Genes: pvn:A7sIIA15_03470 or cur:cu0972

27. Deoxyguanosine:orthophosphate ribosyltransferase, EC 2.4.2.1, 2.4.2.4
   deoxyribose-1-phosphate + Guanine → Phosphate + Deoxyguanosine  (cytosol)
   Genes: cur:cu0441

28. dGTP triphosphohydrolase, EC 3.1.5.1
   H2O + dGTP ⇌ Triphosphate + Deoxyguanosine + H+  (cytosol)
   Genes: cur:cu1320

29. ATP:deoxyguanosine 5'-phosphotransferase, EC 2.7.1.113
   ATP + Deoxyguanosine ⇌ ADP + H+ + dGMP  (cytosol)
   Genes: rter:IDM49_03820

30. 2'-Deoxyguanosine 5'-monophosphate phosphohydrolase, EC 3.1.3.5
   dGMP + H2O → Deoxyguanosine + Phosphate  (cytosol)
   Genes: bln:Blon_2163 or bana:BARAN1_0251

31. Dgmp Phosphotransferase, EC 2.7.4.12, 2.7.4.8
   ATP + H+ + dGMP ⇌ ADP + dGDP  (cytosol)
   Genes: pvn:A7sIIA15_03470 or cur:cu0972

32. 2'-Deoxyguanosine 5'-diphosphate:oxidized-thioredoxin, EC 1.17.4.1
   GDP + trdrd ⇌ dGDP + H2O + trdox  (cytosol)
   Genes: jpo:G7058_09485 or cur:cu1481 or pzi:CWO85_01355 or cur:cu1479 or cur:cu0128

33. Dgdp Phosphotransferase, EC 2.7.4.6
   ATP + dGDP ⇌ dGTP + ADP  (cytosol)
   Genes: cur:cu1371

34. dATP:pyruvate O2-phosphotransferase, EC 2.7.1.40
   Phosphoenolpyruvate + H+ + dGDP ⇌ Pyruvate + dGTP  (cytosol)
   Genes: cur:cu1161

35. GTP:pyruvate 2-O-phosphotransferase, EC 2.7.1.40
   GDP + Phosphoenolpyruvate + H+ ⇌ Pyruvate + GTP  (cytosol)
   Genes: cur:cu1161

36. dATP:pyruvate 2-O-phosphotransferase, EC 2.7.1.40
   Phosphoenolpyruvate + H+ + dADP ⇌ Pyruvate + dATP  (cytosol)
   Genes: cur:cu1161

37. Dadp Phosphotransferase, EC 2.7.4.6
   ATP + dADP ⇌ dATP + ADP  (cytosol)
   Genes: cur:cu1371

38. 2'-Deoxyguanosine 5'-triphosphate diphosphohydrolase, EC 3.6.1.-, 3.6.1.19
   H2O + dGTP → PPi + 2 H+ + dGMP  (cytosol)
   Genes: cva:CVAR_2014 or cst:CLOST_0588 or cur:cu1465

39. 2'-Deoxyadenosine 5'-diphosphate:oxidized-thioredoxin, EC 1.17.4.1
   ADP + trdrd ⇌ dADP + H2O + trdox  (cytosol)
   Genes: jpo:G7058_09485 or cur:cu1481 or pzi:CWO85_01355 or cur:cu1479 or cur:cu0128

40. Atp:Damp Phosphotransferase, EC 2.7.4.11, 2.7.4.3
   ATP + H+ + dAMP ⇌ ADP + dADP  (cytosol)
   Genes: cur:cu0355

41. Purine Nucleoside Phosphorylase, EC 2.4.2.1, 2.4.2.15
   Guanine + Ribose 1-phosphate → Phosphate + Guanosine  (cytosol)
   Genes: cur:cu0441

42. Guanine Deaminase, EC 3.5.4.3
   H2O + H+ + Guanine → NH3 + XAN  (cytosol)
   Genes: rru:Rru_A0650

43. Xanthosine:Orthophosphate Ribosyltransferase, EC 2.4.2.-, 2.4.2.1
   XAN + Ribose 1-phosphate → Phosphate + Xanthosine  (cytosol)
   Genes: cur:cu0441

44. GMP synthase, EC 6.3.5.2
   H2O + ATP + L-Glutamine + XMP → PPi + AMP + L-Glutamate + 3 H+ + GMP  (cytosol)
   Genes: cur:cu0401

45. ADENYLOSUCCINATE-SYNTHASE-RXN, EC 6.3.4.4
   GTP + L-Aspartate + IMP → Phosphate + GDP + 2 H+ + Adenylosuccinate  (cytosol)
   Genes: cur:cu1780

46. 6-N-(1,2-dicarboxyethyl)AMP AMP-lyase, EC 4.3.2.2
   Adenylosuccinate ⇌ AMP + Fumarate  (cytosol)
   Genes: cur:cu1629

47. 6-N-(1,2-Dicarboxyethyl)Amp Amp-Lyase, EC 4.3.2.2
   SAICAR ⇌ Fumarate + AICAR  (cytosol)
   Genes: cur:cu1629

48. 10-Formyltetrahydrofolate:5'-phosphoribosyl-5-amino-4-, EC 2.1.2.3
   AICAR + 10-Formyltetrahydrofolate ⇌ FAICAR + Tetrahydrofolate  (cytosol)
   Genes: cur:cu0534

49. Phosphoribosylglycinamide Formyltransferase, EC 2.1.2.2
   10-Formyltetrahydrofolate + GAR ⇌ H+ + Tetrahydrofolate + N-Formyl-GAR  (cytosol)
   Genes: cur:cu0533 or cur:cu1761

50. Phosphoribosylformylglycinamidine Synthase, EC 6.3.5.3
   H2O + ATP + L-Glutamine + N-Formyl-GAR → 5'-Phosphoribosylformylglycinamidine + ADP + Phosphate + L-Glutamate + H+  (cytosol)
   Genes: taci:TDSAC_1210 or opr:Ocepr_0685

51. Phosphoribosylformylglycinamidine Cyclo-Ligase, EC 6.3.3.1
   ATP + 5'-Phosphoribosylformylglycinamidine ⇌ ADP + Phosphate + H+ + AIR  (cytosol)
   Genes: cur:cu1616

52. 5-Amino-1-(5-Phospho-D-Ribosyl)Imidazole:Carbon-Dioxide Ligase (Adp-Forming), EC 6.3.4.18
   H2CO3 + AIR + ATP → 5-phosphoribosyl-5-carboxyaminoimidazole + ADP + Phosphate + 2 H+  (cytosol)
   Genes: cur:cu0454

53. IMP 1,2-hydrolase (decyclizing), EC 2.1.2.3, 3.5.4.10
   FAICAR → H2O + IMP  (cytosol)
   Genes: cur:cu0534

54. Deoxyinosine:orthophosphate ribosyltransferase, EC 2.4.2.1, 2.4.2.4
   HYXN + deoxyribose-1-phosphate → Deoxyinosine + Phosphate  (cytosol)
   Genes: cur:cu0441

55. Adenosine Deaminase, EC 3.5.4.4
   H2O + H+ + Adenosine ⇌ NH3 + Inosine  (cytosol)
   Genes: cur:cu0431

56. 2'-Deoxyadenosine 5'-monophosphate phosphohydrolase, EC 3.1.3.5
   dAMP + H2O → Deoxyadenosine + Phosphate  (cytosol)
   Genes: bln:Blon_2163 or bana:BARAN1_0251

57. Adp-Ribose Pyrophosphatase, EC 3.6.1.-, 3.6.1.13, 3.6.1.21
   ADPribose + H2O → ribose-5-phosphate + AMP + 2 H+  (cytosol)
   Genes: bpb:bpr_I2873

58. Sulfate Adenylyltransferase, EC 2.7.7.4
   APS + PPi → Sulfate + ATP  (cytosol)
   Genes: bbt:BBta_6984 or alus:STSP2_00020 or bra:BRADO1063 or cur:cu1743 or xau:Xaut_1400 or rpc:RPC_4017 or gak:X907_0578 or cur:cu1742

59. Adenylylsulfate Kinase, EC 2.7.1.25
   ATP + APS ⇌ 3-phosphoadenylylsulfate + ADP + H+  (cytosol)
   Genes: bbt:BBta_6984 or alus:STSP2_00020 or bra:BRADO1063 or xau:Xaut_1400 or rpc:RPC_4017 or gak:X907_0578

60. Glutamine Ribosylpyrophosphate 5-Phosphate Amidotransferase, EC 2.4.2.14
   H2O + L-Glutamine + PRPP → 5-Phosphoribosylamine + PPi + L-Glutamate + H+  (cytosol)
   Genes: cur:cu1617

61. Phosphoribosylglycinamide Synthetase, EC 6.3.4.13
   ATP + Glycine + 5-Phosphoribosylamine → ADP + Phosphate + H+ + GAR  (cytosol)
   Genes: cur:cu1631

62. ATP:IDP phosphotransferase, EC 2.7.4.6
   IDP + ATP ⇌ ITP + ADP  (cytosol)
   Genes: cur:cu1371

63. Inosine 5'-triphosphate pyrophosphohydrolase, EC 3.6.1.-, 3.6.1.19, 3.6.1.8
   H2O + ITP → PPi + 2 H+ + IMP  (cytosol)
   Genes: cva:CVAR_2014 or cst:CLOST_0588 or cur:cu1465

64. ATP:ADP phosphatransferase
   →
   Genes: cur:cu1371 Closed in the default model.

65. Gdp Phosphotransferase, EC 2.7.4.6
   ATP + GDP ⇌ ADP + GTP  (cytosol)
   Genes: cur:cu1371

66. Atp:Didp Phosphotransferase, EC 2.7.4.6
   dIDP + ATP ⇌ dITP + ADP  (cytosol)
   Genes: cur:cu1371

67. 2'-Deoxyinosine-5'-triphosphate pyrophosphohydrolase, EC 3.6.1.-, 3.6.1.19
   H2O + dITP → dIMP + PPi + 2 H+  (cytosol)
   Genes: cva:CVAR_2014 or cst:CLOST_0588 or cur:cu1465

68. APS:ATP adenylyltransferase, EC 2.7.7.53
   ATP + APS → Sulfate + H+ + AppppA  (cytosol)
   Genes: tha:TAM4_325 or cur:cu0926

69. P1,P4-Bis(5'-Adenosyl)-Tetraphosphate Adenylohydrolase, EC 3.6.1.17, 3.6.1.61
   AppppA + H2O ⇌ ATP + AMP + H+  (cytosol)
   Genes: tco:Theco_2395 or tth:TT_C1859

70. ADP:ATP adenylyltransferase, EC 2.7.7.53
   ATP + ADP → Phosphate + H+ + AppppA  (cytosol)
   Genes: tha:TAM4_325 or cur:cu0926

71. Phosphoribosylaminoimidazole-Succinocarboxamide Synthetase, EC 6.3.2.6
   5'-Phosphoribosyl-4-carboxy-5-aminoimidazole + ATP + L-Aspartate → SAICAR + ADP + Phosphate + 2 H+  (cytosol)
   Genes: pra:PALO_01055 or cur:cu1626

72. GTP diphosphohydrolase (diphosphate-forming), EC 3.6.1.19, 3.6.1.8
   H2O + GTP → PPi + 2 H+ + GMP  (cytosol)
   Genes: cva:CVAR_2014 or cst:CLOST_0588 or cur:cu1465

73. 1-(5'-Phosphoribosyl)-5-Amino-4-Imidazolecarboxamide:Pyrophosphate Phosphoribosyltransferase, EC 2.4.2.7
   5-Amino-4-imidazolecarboxyamide + PRPP → AICAR + PPi + H+  (cytosol)
   Genes: cur:cu0942 or syf:Synpcc7942_2454

74. P1,P4-Bis(5'-nucleosyl)-tetraphosphate nucleotidohydrolase, EC 3.6.1.17
   XppppX + H2O → H+ + XMP + XTP  (cytosol)
   Genes: tth:TT_C1859

75. XTP pyrophosphohydrolase, EC 3.6.1.-, 3.6.1.19, 3.6.1.66
   XTP + H2O → PPi + 2 H+ + XMP  (cytosol)
   Genes: cva:CVAR_2014 or cst:CLOST_0588 or cur:cu1465

76. Bis(5'-Nucleosyl)-Tetraphosphatase (Asymmetrical), EC 3.6.1.17
   GppppG + H2O → GTP + H+ + GMP  (cytosol)
   Genes: tth:TT_C1859

77. Adenylokinase, EC 2.7.4.3
   ATP + AMP + H+ ⇌ 2 ADP  (cytosol)
   Genes: cur:cu0355

78. 5-carboxyamino-1-(5-phospho-D-ribosyl)imidazole carboxymutase, EC 5.4.99.18
   5'-Phosphoribosyl-4-carboxy-5-aminoimidazole → H+ + 5-phosphoribosyl-5-carboxyaminoimidazole  (cytosol)
   Genes: cur:cu0455

Subsystem: Purine metabolism